# De Novo Triacylglycerol Biosynthesis TG(15:0/18:0/14:1(9Z)) (SMP0017006, PW017881)

Organism: Homo sapiens
Category: Metabolite Pathway / Metabolic

## Description
A triglyceride (TG, triacylglycerol, TAG, or triacylglyceride) is an ester derived from glycerol and three fatty acids. Triglycerides are the main constituents of body fat in humans and other animals, as well as vegetable fat. They are also present in the blood to enable the bidirectional transference of adipose fat and blood glucose from the liver, and are a major component of human skin oils. (Wikipedia) De novo biosynthesis of triglycerides is also known as the phosphatidic acid pathway, and it is mainly associated with the liver and adipose tissue. All membrane-localized enzymes are coloured dark green in the image. First, dihydroxyacetone phosphate (or glycerone phosphate) from glycolysis is used by the cytosolic enzyme glycerol-3-phosphate dehydrogenase [NAD(+)] to synthesize sn-glycerol 3-phosphate. Second, the mitochondrial outer membrane enzyme glycerol-3-phosphate acyltransferase esterifies an acyl-group to the sn-1 position of sn-glycerol 3-phosphate to form 1-acyl-sn-glycerol 3-phosphate (lysophosphatidic acid or LPA). The next three steps are localized to the endoplasmic reticulum membrane. The enzyme 1-acyl-sn-glycerol-3-phosphate acyltransferase converts LPA into phosphatidic acid (1,2-diacyl-sn-glycerol 3-phosphate) by esterifying an acyl-group to the sn-2 position of the glycerol backbone. Next, magnesium-dependent phosphatidate phosphatase catalyzes the conversion of phosphatidic acid into diacylglycerol. Last, the enzyme diacylglycerol O-acyltransferase synthesizes triacylglycerol from diacylglycerol and a fatty acyl-CoA.

## Reactions and transport
1. NADH + Dihydroxyacetone phosphate + Hydrogen Ion => NAD + Glycerol 3-phosphate; catalysed by Glycerol-3-phosphate dehydrogenase [NAD(+)], cytoplasmic (GPD1)
2. Pentadecanoyl-CoA + Glycerol 3-phosphate => Coenzyme A + LPA(15:0/0:0); catalysed by Glycerol-3-phosphate acyltransferase 1, mitochondrial (GPAM)
3. Stearoyl-CoA + LPA(15:0/0:0) => Coenzyme A + PA(15:0/18:0); catalysed by 1-acyl-sn-glycerol-3-phosphate acyltransferase alpha (AGPAT1)
4. PA(15:0/18:0) + Water => DG(15:0/18:0/0:0) + Phosphate; catalysed by Phosphatidate phosphatase LPIN1 (LPIN1)
5. DG(15:0/18:0/0:0) + Myristoleoyl-CoA => Coenzyme A + TG(15:0/18:0/14:1(9Z)); catalysed by Diacylglycerol O-acyltransferase 1 (DGAT1)

## Linked pathways
Glycolysis via Dihydroxyacetone phosphate

## Proteins
Glycerol-3-phosphate acyltransferase 1, mitochondrial (GPAM, Q9HCL2); Glycerol-3-phosphate dehydrogenase [NAD(+)], cytoplasmic (GPD1, P21695); 1-acyl-sn-glycerol-3-phosphate acyltransferase alpha (AGPAT1, Q99943); Diacylglycerol O-acyltransferase 1 (DGAT1, O75907); Phosphatidate phosphatase LPIN1 (LPIN1, Q14693)

## Metabolites
Coenzyme A; DG(15:0/18:0/0:0); Dihydroxyacetone phosphate; Glycerol 3-phosphate; Hydrogen Ion; LPA(15:0/0:0); Myristoleoyl-CoA; NAD; NADH; PA(15:0/18:0); Pentadecanoyl-CoA; Phosphate; Stearoyl-CoA; TG(15:0/18:0/14:1(9Z)); Water

## References
PMID 18238778, PMID 21873652, PMID 16214399, PMID 8944226, PMID 24549054, PMID 7772607, PMID 14702039, PMID 17974005